Model Exported from COBRA Toolbox (emilpaulitz/PCM): Reactions with no subsystem
Organism: an organism or community that the file does not name
98 reactions and 171 genes.

1. glutathione:NAD+ oxidoreductase, EC 1.8.1.7
   Nicotinamide adenine dinucleotide + 2 Glutathione ⇌ Nicotinamide adenine dinucleotide - reduced + H+, proton + Glutathione disulfide  (chloroplast)
   Genes: Lj5g3v1015430.1

2. GTP:pyruvate 2-O-phosphotransferase, EC 2.7.1.40
   Guanosine diphosphate + Phosphoenolpyruvate + H+, proton → Pyruvate + Guanosine triphosphate  (chloroplast)
   Genes: (At1g32440 and Lj5g3v1207980.1) or (Lj5g3v1207980.1 and Lj0g3v0268789.1)

3. pyruvate:[dihydrolipoyllysine-residue acetyltransferase]-lipoyllysine 2-oxidoreductase (decarboxylating, acceptor-acetylating), EC 1.2.4.1
   Pyruvate + H+, proton + Enzyme N6-(lipoyl)lysine → CO2, carbon dioxide + (R)-N6-(S8-acetyldihydrolipoyl)-L-lysine residue  (chloroplast)
   Genes: Lj2g3v1365830.1 or Lj3g3v2517580.1 or Lj4g3v2468350.1 or Lj4g3v2468350.2 or Lj6g3v1946290.1

4. formate:NADP+ oxidoreductase, EC 1.17.1.10
   Nicotinamide adenine dinucleotide phosphate + Formate ⇌ Nicotinamide adenine dinucleotide phosphate - reduced + CO2, carbon dioxide  (chloroplast)
   Genes: Lj0g3v0129059.1
   Note: Evidence and GPR from Uniprot or BRENDA

5. 2-Acetolactate pyruvate-lyase (carboxylating), EC 2.2.1.6
   ThPP, Thiamine pyrophosphate + 2-Acetolactate ⇌ Pyruvate + 2-(alpha-Hydroxyethyl)thiamine diphosphate  (chloroplast)
   Genes: Lj1g3v1513620.1 or Lj6g3v2043240.1

6. (S)-2-Aceto-2-hydroxybutanoate pyruvate-lyase (carboxylating), EC 2.2.1.6
   H+, proton + 2-Oxobutanoate + 2-(alpha-Hydroxyethyl)thiamine diphosphate ⇌ ThPP, Thiamine pyrophosphate + (S)-2-Aceto-2-hydroxybutanoate  (chloroplast)
   Genes: Lj1g3v1513620.1 or Lj6g3v2043240.1

7. CTP:pyruvate 2-O-phosphotransferase, EC 2.7.1.40
   Phosphoenolpyruvate + H+, proton + CDP → Pyruvate + Cytidine triphosphate  (chloroplast)
   Genes: (At1g32440 and Lj5g3v1207980.1) or (Lj5g3v1207980.1 and Lj0g3v0268789.1)

8. CTP:D-fructose-6-phosphate 1-phosphotransferase, EC 2.7.1.11
   Cytidine triphosphate + H+, proton + D-Fructose 6-phosphate → CDP + Fructose 1,6-bisphosphate  (chloroplast)
   Genes: Lj0g3v0258989.1 or Lj2g3v1453880.1

9. UTP:pyruvate 2-O-phosphotransferase, EC 2.7.1.40
   Uridine diphosphate + Phosphoenolpyruvate + H+, proton → Pyruvate + Uridine triphosphate  (chloroplast)
   Genes: (At1g32440 and Lj5g3v1207980.1) or (Lj5g3v1207980.1 and Lj0g3v0268789.1)

10. UTP:D-fructose-6-phosphate 1-phosphotransferase, EC 2.7.1.11
   Uridine triphosphate + H+, proton + D-Fructose 6-phosphate → Uridine diphosphate + Fructose 1,6-bisphosphate  (chloroplast)
   Genes: Lj0g3v0258989.1 or Lj2g3v1453880.1

11. ITP:pyruvate 2-O-phosphotransferase, EC 2.7.1.40
   Phosphoenolpyruvate + 2 H+, proton + IDP → Pyruvate + ITP  (chloroplast)
   Genes: (At1g32440 and Lj5g3v1207980.1) or (Lj5g3v1207980.1 and Lj0g3v0268789.1)

12. ITP:D-fructose-6-phosphate 1-phosphotransferase, EC 2.7.1.11
   ITP + D-Fructose 6-phosphate → IDP + Fructose 1,6-bisphosphate  (chloroplast)
   Genes: Lj0g3v0258989.1 or Lj2g3v1453880.1

13. dATP:pyruvate 2-O-phosphotransferase, EC 2.7.1.40
   Phosphoenolpyruvate + H+, proton + dADP → Pyruvate + dATP  (chloroplast)
   Genes: (At1g32440 and Lj5g3v1207980.1) or (Lj5g3v1207980.1 and Lj0g3v0268789.1)

14. 5,10-Methenyltetrahydrofolate 5-hydrolase (decyclizing), EC 3.5.4.9
   H2O, water + 5,10-Methenyltetrahydrofolate ⇌ H+, proton + 10-Formyltetrahydrofolate  (chloroplast)
   Genes: Lj1g3v2627550.1

15. beta-D-Glucose 6-phosphate ketol-isomerase, EC 5.3.1.9
   2 H+, proton + beta-D-glucose 6-phosphate ⇌ D-Fructose 6-phosphate  (chloroplast)
   Genes: Lj0g3v0299609.1 or Lj1g3v1582530.1

16. L-glutamate:ferredoxin oxidoreductase (deaminating), EC 1.4.7.1
   Ammonia + alpha-Ketoglutarate, 2-Oxoglutarate + 2 H+, proton + 2 Reduced ferredoxin → H2O, water + Glutamate + 2 Oxidized ferredoxin  (chloroplast)
   Genes: Lj0g3v0129059.1 or Lj1g3v4154900.1 or Lj1g3v4154900.2

17. L-histidinol:NAD+ oxidoreductase, EC 1.1.1.23
   H2O, water + 2 Nicotinamide adenine dinucleotide + L-histidinol → 2 Nicotinamide adenine dinucleotide - reduced + 2 H+, proton + L-Histidine  (chloroplast)
   Genes: Lj4g3v0286210.1 or Lj6g3v1629740.1
   Note: Imported from aragem model, gpr from Uniprot

18. ATP:HCO3- phosphotransferase, EC 6.3.5.5
   Adenosine 5-triphosphate + 2 H+, proton + Bicarbonate → Adenosine 5-diphosphate + Carboxyphosphate  (chloroplast)
   Genes: Lj0g3v0077959.1 or Lj1g3v1276960.2

19. ADP:D-ribose-5-phosphate adenylyltransferase, EC 2.7.7.35
   Adenosine 5-diphosphate + 3 H+, proton + D-Ribose 5-phosphate → Orthophosphate + ADP-ribose  (chloroplast)
   Genes: unknown gene
   Note: Evidence and GPR from Uniprot or BRENDA

20. ADP aminohydrolase, EC 3.5.4.17, 3.5.4.7
   H2O, water + Adenosine 5-diphosphate + 4 H+, proton → Ammonia + IDP  (chloroplast)
   Genes: Potri.006G102000 or Potri.016G119300
   Note: Evidence and GPR from Uniprot or BRENDA

21. R10949, EC 6.3.5.5
   Ammonia + Carboxyphosphate → Orthophosphate + 3 H+, proton + Carbamate  (chloroplast)
   Genes: Lj0g3v0077959.1 or Lj1g3v1276960.2

22. adomet-dependent methyltransferase, EC 2.1.1.-
   S-Adenosylmethionine + Tetrahydropteroyltri-L-glutamate ⇌ Adenosylhomocysteine + H+, proton + 5-Methyltetrahydropteroyltri-L-glutamate  (chloroplast)
   Note: see doi.org/10.1074/jbc.M313250200

23. Dihydrolipoamide:NAD+ oxidoreductase, EC 1.8.1.4
   Nicotinamide adenine dinucleotide + Dihydrolipoamide ⇌ Nicotinamide adenine dinucleotide - reduced + H+, proton + Lipoamide  (chloroplast)
   Genes: Lj4g3v2251430.1 and AT2G35370 and Lj5g3v0404800.1 and (Lj6g3v1849480.1 or Lj6g3v1849480.2)

24. dGTP:pyruvate 2-O-phosphotransferase, EC 2.7.1.40
   Phosphoenolpyruvate + 2 H+, proton + dGDP → Pyruvate + dGTP  (chloroplast)
   Genes: (At1g32440 and Lj5g3v1207980.1) or (Lj5g3v1207980.1 and Lj0g3v0268789.1)

25. Formyl-L-methionyl peptide amidohydrolase, EC 3.5.1.88
   H2O, water + Formyl-L-methionyl peptide ⇌ Formate + H+, proton + Methionyl peptide  (chloroplast)
   Genes: Lj3g3v2213520.1

26. ATP:5-fluorouridine 5'-phosphotransferase, EC 2.7.1.48
   Adenosine 5-triphosphate + H+, proton + 5-Fluorouridine → Adenosine 5-diphosphate + 5-Fluorouridine monophosphate  (chloroplast)
   Genes: Lj1g3v3834320.1 or Lj1g3v3834320.2
   Note: Imported from aragem model, gpr from Uniprot

27. ATP:D-fructose 6-phosphotransferase, EC 2.7.1.1, 2.7.1.4
   Adenosine 5-triphosphate + H+, proton + D-Fructose → Adenosine 5-diphosphate + D-Fructose 6-phosphate  (chloroplast)
   Genes: Lj0g3v0205639.3
   Note: Imported from aragem model, gpr from Uniprot

28. NADPH:oxidized-thioredoxin oxidoreductase, EC 1.8.1.9
   Nicotinamide adenine dinucleotide phosphate - reduced + H+, proton + Thioredoxin disulfide → Nicotinamide adenine dinucleotide phosphate + Thioredoxin  (chloroplast)
   Genes: Lj0g3v0049079.1 or Lj0g3v0049079.2

29. O3-acetyl-L-serine:thiosulfate 2-amino-2-carboxyethyltransferase (reducing, L-cysteine-forming);, EC 2.5.1.47
   O-Acetyl-L-serine + Thiosulfate + Thioredoxin ⇌ Acetate + 2 H+, proton + Sulfite + Cysteine + Thioredoxin disulfide  (chloroplast)
   Genes: Lj1g3v4012900.2 or Lj4g3v0510180.1

30. protein N6-(dihydrolipoyl)lysine:NAD+ oxidoreductase, EC 1.8.1.4
   Nicotinamide adenine dinucleotide + [Protein]-N6-[(R)-dihydrolipoyl]-L-lysine ⇌ Nicotinamide adenine dinucleotide - reduced + H+, proton + Protein N6-(lipoyl)lysine  (chloroplast)
   Genes: Lj4g3v2251430.1 and AT2G35370 and Lj5g3v0404800.1 and (Lj6g3v1849480.1 or Lj6g3v1849480.2)

31. R11227, EC 1.14.15.17
   O2, oxygen + 2 H+, proton + 2 Reduced ferredoxin + Pheophorbide a → H2O, water + 2 Oxidized ferredoxin + Epoxypheophorbide a  (chloroplast)
   Genes: Lj3g3v3032090.1
   Note: Imported from aragem model, gpr from Uniprot

32. glutathione: 5-HPETE oxidoreductase, EC 1.11.1.12
   2 Glutathione + 5(S)-HPETE ⇌ H2O, water + Glutathione disulfide + 5(S)-HETE  (chloroplast)
   Genes: Lj5g3v0510730.2

33. glutathione: 15-HPETE oxidoreductase, EC 1.11.1.12
   2 Glutathione + 15(S)-HPETE ⇌ H2O, water + Glutathione disulfide + (15S)-15-Hydroxy-5,8,11-cis-13-trans-eicosatetraenoate  (chloroplast)
   Genes: Lj5g3v0510730.2

34. sucrose alpha-glucohydrolase, EC 3.2.1.20, 3.2.1.26, 3.2.1.48
   H2O, water + Sucrose → alpha-D-Glucose + beta-D-Fructose  (chloroplast)
   Genes: Lj4g3v2253510.1 or Lj4g3v2785740.1 or Lj4g3v2785740.2
   Note: Imported from aragem model, gpr from Uniprot

35. NADH phosphohydrolase, EC 3.6.1.22
   H2O, water + Nicotinamide adenine dinucleotide - reduced → Adenosine 5-monophosphate + NMNH  (chloroplast)
   Genes: Lj2g3v1989220.1
   Note: Imported from aragem model, gpr from Uniprot

36. 2-Carboxy-D-arabinitol-1-phosphate 1-phosphohydrolase, EC 3.1.3.63
   H2O, water + 2-Carboxy-D-arabinitol 1-phosphate ⇌ Orthophosphate + 2 H+, proton + 2-Carboxy-D-arabinitol  (chloroplast)
   Genes: Lj3g3v1132610.1 or Lj3g3v3006180.1

37. magnesium-protoporphyrin-IX 13-monomethyl ester,NADPH:oxygen oxidoreductase (hydroxylating), EC 1.14.13.81
   3 Nicotinamide adenine dinucleotide phosphate - reduced + 3 O2, oxygen + 2 H+, proton + Magnesium protoporphyrin monomethyl ester → 5 H2O, water + 3 Nicotinamide adenine dinucleotide phosphate + Divinylprotochlorophyllide  (chloroplast)
   Genes: Lj1g3v4058630.1
   Note: Imported from aragem model, gpr from Uniprot

38. phosphatidylcholine 1-acylhydrolase, EC 3.1.1.32
   H2O, water + Phosphatidylcholine → Carboxylate + 2-Acyl-sn-glycero-3-phosphocholine  (chloroplast)
   Genes: Lj2g3v1989130.1 or Lj2g3v1989140.1
   Note: Evidence and GPR from Uniprot or BRENDA

39. glycerophosphodiester glycerophosphohydrolase, EC 3.1.4.46
   H2O, water + Glycerophosphodiester → 2 H+, proton + sn-Glycerol 3-phosphate + Alcohol  (chloroplast)
   Genes: Lj1g3v3892190.1
   Note: Evidence and GPR from Uniprot or BRENDA

40. 5,6-dihydro-5-fluorouracil:NADP+ 5-oxidoreductase, EC 1.3.1.2
   Nicotinamide adenine dinucleotide phosphate - reduced + H+, proton + 5-FU ⇌ Nicotinamide adenine dinucleotide phosphate + 5,6-Dihydro-5-fluorouracil  (chloroplast)
   Genes: Lj2g3v0658080.1 or Lj2g3v0658080.2

41. 4-hydroxy-2,5-dimethylfuran-3(2H)-one:NADP+ oxidoreductase, EC 1.3.1.105
   Nicotinamide adenine dinucleotide phosphate + 4-Hydroxy-2,5-dimethylfuran-3(2H)-one ⇌ Nicotinamide adenine dinucleotide phosphate - reduced + H+, proton + 4-Hydroxy-5-methyl-2-methylenefuran-3(2H)-one  (chloroplast)
   Genes: Lj0g3v0339299.1

42. phenethylamine:oxygen oxidoreductase (deaminating), EC 1.4.3.21, 1.4.3.4
   H2O, water + O2, oxygen + H+, proton + Phenethylamine → Ammonia + Hydrogen peroxide + Phenylacetaldehyde  (chloroplast)
   Genes: Lj0g3v0054319.1 or Ljchlorog3v0000040.1 or Ljmitog3v0000680.1 or lcl_NC_002694.1_prot_NP_084780.1_3
   Note: Evidence and GPR from Uniprot or BRENDA

43. N,N-dimethylaniline,NADPH:oxygen oxidoreductase (N-oxide-forming), EC 1.14.13.8
   Nicotinamide adenine dinucleotide phosphate - reduced + O2, oxygen + H+, proton + N,N-Dimethylaniline → H2O, water + Nicotinamide adenine dinucleotide phosphate + N,N-Dimethylaniline N-oxide  (chloroplast)
   Genes: Lj0g3v0129059.1 or Lj4g3v2268720.1
   Note: Evidence and GPR from Uniprot or BRENDA

44. diamine oxidase, EC 1.4.3.21
   H2O, water + O2, oxygen + H+, proton + Cadaverine → Ammonia + Hydrogen peroxide + 5-Aminopentanal  (chloroplast)
   Genes: Lj0g3v0054319.1 or Ljchlorog3v0000040.1 or Ljmitog3v0000680.1 or lcl_NC_002694.1_prot_NP_084780.1_3
   Note: Evidence and GPR from Uniprot or BRENDA

45. D-amino-acid:oxygen oxidoreductase (deaminating), EC 1.4.3.3
   H2O, water + O2, oxygen + H+, proton + D-Amino acid → Ammonia + Hydrogen peroxide + 2-Oxo acid  (chloroplast)
   Genes: Potri.005G060500 or Potri.003G041100
   Note: Evidence and GPR from Uniprot or BRENDA

46. 2-alpha-L-fucopyranosyl-beta-D-galactoside fucohydrolase, EC 3.2.1.63
   H2O, water + Methyl-2-alpha-L-fucopyranosyl-beta-D-galactoside → L-Fucose + Methyl beta-D-galactoside  (chloroplast)
   Genes: Potri.001G299000 or Potri.009G093500 or Potri.001G298900 or Potri.009G093800 or Potri.009G093900
   Note: Evidence and GPR from Uniprot or BRENDA

47. sugar-phosphate phosphohydrolase, EC 3.1.3.23
   H2O, water + Sugar phosphate → Orthophosphate + Sugar  (chloroplast)
   Genes: Potri.015G088500 or Potri.018G057500
   Note: Evidence and GPR from Uniprot or BRENDA

48. O-acetyl-ADP-D-ribose carboxylesterase, EC 3.1.1.106
   H2O, water + O-Acetyl-ADP-ribose → Acetate + H+, proton + ADP-ribose  (chloroplast)
   Genes: Potri.013G092700
   Note: Evidence and GPR from Uniprot or BRENDA

49. 3-methylbutanol:NAD(P) oxidoreductase, EC 1.1.1.265
   Nicotinamide adenine dinucleotide + 3-Methylbutanol ⇌ Nicotinamide adenine dinucleotide - reduced + H+, proton + 3-Methylbutanal  (chloroplast)
   Genes: Lj0g3v0101659.1
   Note: Evidence and GPR from Uniprot or BRENDA

50. phenylpyruvate:oxygen oxidoreductase (hydroxylating,decarboxylating), EC 1.13.11.27
   O2, oxygen + H+, proton + Phenylpyruvate → CO2, carbon dioxide + 2-Hydroxyphenylacetate  (chloroplast)
   Genes: GRMZM2G081268_T02.CDS or GRMZM2G081268_T01.CDS or GRMZM2G076006_T02.CDS or GRMZM2G081268_T03.CDS or GRMZM2G076006_T01.CDS or GRMZM2G076006_T03.CDS or GRMZM2G088396_T01.CDS or GRMZM2G181192_T03.CDS or GRMZM2G181192_T02.CDS or GRMZM2G181192_T01.CDS or GRMZM2G310172_T01.CDS or GRMZM2G374213_T01.CDS
   Note: Evidence and GPR from Uniprot or BRENDA

51. L-glutamine:phenylpyruvate aminotransferase, EC 2.6.1.64
   Glutamine + H+, proton + Phenylpyruvate ⇌ Phenylalanine + 2-Oxoglutaramate  (chloroplast)
   Genes: unknown gene
   Note: Evidence and GPR from Uniprot or BRENDA

52. phenylpyruvate keto-enol-isomerase, EC 5.3.2.1
   H+, proton + Phenylpyruvate ⇌ 2-Hydroxy-3-phenylpropenoate  (chloroplast)
   Genes: Potri.T092400 or Potri.016G127300 or Potri.016G126700 or Potri.006G104500 or Potri.006G104800 or Potri.T091800 or Potri.006G104600 or Potri.016G126600 or Potri.T091950 or Potri.T091700 or Potri.006G075100 or Potri.016G126500 or Potri.018G142000 or Potri.016G126800
   Note: Evidence and GPR from Uniprot or BRENDA

53. cinnamyl-alcohol:NADP+ oxidoreductase, EC 1.1.1.195
   Nicotinamide adenine dinucleotide phosphate - reduced + H+, proton + Cinnamaldehyde ⇌ Nicotinamide adenine dinucleotide phosphate + Cinnamyl alcohol  (chloroplast)
   Genes: Potri.005G243700 or Potri.016G078300 or Potri.009G063400 or Potri.009G057700 or Potri.009G057800 or Potri.001G256400 or Potri.009G057500 or Potri.T161300 or Potri.016G023300 or Potri.009G063300 or Potri.T149300 or Potri.006G199100 or Potri.007G049200 or Potri.001G300000 or Potri.016G065300 or Potri.006G024250 or Potri.009G062800 or Potri.001G268600 or Potri.009G052000 or Potri.009G095800 or Potri.009G057600 or Potri.009G063100 or Potri.009G062901
   Note: Evidence and GPR from Uniprot or BRENDA

54. fatty acylamide amidohydrolase, EC 3.5.1.99
   H2O, water + Anandamide → Arachidonate + Ethanolamine  (chloroplast)
   Genes: Potri.001G285900 or Potri.005G070300 or Potri.007G098600
   Note: Evidence and GPR from Uniprot or BRENDA

55. L-cysteine:sulfur-acceptor sulfurtransferase, EC 2.8.1.7
   Cysteine + [Protein]-L-cysteine ⇌ L-Alanine + [Protein]-S-sulfanyl-L-cysteine  (chloroplast)
   Genes: Lj6g3v1692380.1

56. [enzyme]-S-sulfanylcysteine:sulfur-acceptor sulfurtransferase, EC 2.8.1.7
   [Protein]-L-cysteine + [Enzyme]-S-sulfanylcysteine ⇌ [Enzyme]-cysteine + [Protein]-S-sulfanyl-L-cysteine  (chloroplast)
   Genes: Lj6g3v1692380.1

57. dihydrosanguinarine:NAD+ oxidoreductase, EC 1.3.1.107
   Nicotinamide adenine dinucleotide + Dihydrosanguinarine ⇌ Nicotinamide adenine dinucleotide - reduced + Sanguinarine  (chloroplast)
   Genes: Lj1g3v3444140.1

58. dihydrosanguinarine:NADP+ oxidoreductase, EC 1.3.1.107
   Nicotinamide adenine dinucleotide phosphate + Dihydrosanguinarine ⇌ Nicotinamide adenine dinucleotide phosphate - reduced + Sanguinarine  (chloroplast)
   Genes: Lj1g3v3444140.1

59. dihydrochelirubine:NAD+ oxidoreductase, EC 1.3.1.107
   Nicotinamide adenine dinucleotide + Dihydrochelirubine ⇌ Nicotinamide adenine dinucleotide - reduced + Chelirubine  (chloroplast)
   Genes: Lj1g3v3444140.1

60. dihydrochelirubine:NADP+ oxidoreductase, EC 1.3.1.107
   Nicotinamide adenine dinucleotide phosphate + Dihydrochelirubine ⇌ Nicotinamide adenine dinucleotide phosphate - reduced + Chelirubine  (chloroplast)
   Genes: Lj1g3v3444140.1

61. rxn03567, EC 1.3.1.-
   Nicotinamide adenine dinucleotide + cis-2,3-Dihydrodiol 1,1,1-trichloro-2,2-bis(4'-chlorophenyl)ethane → Nicotinamide adenine dinucleotide - reduced + H+, proton + 2,3-Dihydroxy-1,1,1-trichloro-2,2-bis(4'-chlorophenyl)ethane  (chloroplast)
   Genes: Lj0g3v0339299.1 or Lj2g3v0658080.1 or Lj2g3v0658080.2 or Lj3g3v0662790.1 or Lj3g3v0662790.2 or Lj3g3v3513650.1
   Note: Imported from aragem model, gpr from Uniprot

62. rxn03568, EC 1.3.1.-
   Nicotinamide adenine dinucleotide phosphate + cis-2,3-Dihydrodiol 1,1,1-trichloro-2,2-bis(4'-chlorophenyl)ethane → Nicotinamide adenine dinucleotide phosphate - reduced + H+, proton + 2,3-Dihydroxy-1,1,1-trichloro-2,2-bis(4'-chlorophenyl)ethane  (chloroplast)
   Genes: Lj0g3v0339299.1 or Lj2g3v0658080.1 or Lj2g3v0658080.2 or Lj3g3v0662790.1 or Lj3g3v0662790.2 or Lj3g3v3513650.1
   Note: Imported from aragem model, gpr from Uniprot

63. geranylgeranyl-diphosphate:geranylgeranyl-diphosphate geranylgeranyltransferase, EC 2.5.1.32
   2 Geranylgeranyl_diphosphate → 2 Diphosphate, Pyrophosphate + all-trans-Phytoene  (chloroplast)
   Genes: Lj0g3v0184729.1 or Lj0g3v0278879.2
   Note: Imported from aragem model, gpr from Uniprot

64. rxn12008, EC 2.5.1.-
   Diphosphate, Pyrophosphate + all-trans-Octaprenyl diphosphate → [PR0101] Isopentenyl_diphosphate + all-trans-Heptaprenyl diphosphate  (chloroplast)
   Genes: Lj0g3v0072399.1 or Lj0g3v0072399.2
   Note: Imported from aragem model, gpr from Uniprot

65. (E)-octaprenyl-diphosphate:isopentenyl-diphosphate octaprenyltranstransferase, EC 2.5.1.-
   [PR0101] Isopentenyl_diphosphate + all-trans-Octaprenyl diphosphate → Diphosphate, Pyrophosphate + all-trans-Nonaprenyl diphosphate  (chloroplast)
   Genes: Lj0g3v0072399.1 or Lj0g3v0072399.2
   Note: Imported from aragem model, gpr from Uniprot

66. PPTT, EC 2.5.1.-
   [PR0101] Isopentenyl_diphosphate + all-trans-Pentaprenyl diphosphate → Diphosphate, Pyrophosphate + all-trans-Hexaprenyl diphosphate  (chloroplast)
   Genes: Lj0g3v0072399.1 or Lj0g3v0072399.2
   Note: Imported from aragem model, gpr from Uniprot

67. trans-hexaprenyltranstransferase, EC 2.5.1.-
   [PR0101] Isopentenyl_diphosphate + all-trans-Hexaprenyl diphosphate → Diphosphate, Pyrophosphate + all-trans-Heptaprenyl diphosphate  (chloroplast)
   Genes: Lj0g3v0072399.1 or Lj0g3v0072399.2
   Note: Imported from aragem model, gpr from Uniprot

68. ditrans,pentacis-octaprenyl-diphosphate:isopentenyl-diphosphate octaprenylcistransferase, EC 2.5.1.-
   [PR0101] Isopentenyl_diphosphate + di-trans,poly-cis-Octaprenyl diphosphate → Diphosphate, Pyrophosphate + di-trans,poly-cis-Nonaprenyl diphosphate  (chloroplast)
   Genes: Lj0g3v0072399.1 or Lj0g3v0072399.2
   Note: Imported from aragem model, gpr from Uniprot

69. ditrans,hexacis-nonaprenyl-diphosphate:isopentenyl-diphosphate nonaprenylcistransferase, EC 2.5.1.-
   [PR0101] Isopentenyl_diphosphate + di-trans,poly-cis-Nonaprenyl diphosphate → Diphosphate, Pyrophosphate + di-trans,poly-cis-Decaprenyl diphosphate  (chloroplast)
   Genes: Lj0g3v0072399.1 or Lj0g3v0072399.2
   Note: Imported from aragem model, gpr from Uniprot

70. di-trans,poly-cis-decaprenyl-diphosphate:isopentenyl-diphosphate undecaprenylcistransferase, EC 2.5.1.-
   [PR0101] Isopentenyl_diphosphate + di-trans,poly-cis-Decaprenyl diphosphate → Diphosphate, Pyrophosphate + di-trans,poly-cis-Undecaprenyl diphosphate  (chloroplast)
   Genes: Lj0g3v0072399.1 or Lj0g3v0072399.2
   Note: Imported from aragem model, gpr from Uniprot

71. ditrans,tetracis-heptaprenyl-diphosphate:isopentenyl-diphosphate heptaprenylcistransferase, EC 2.5.1.-
   [PR0101] Isopentenyl_diphosphate + di-trans,poly-cis-Heptaprenyl diphosphate → Diphosphate, Pyrophosphate + di-trans,poly-cis-Octaprenyl diphosphate  (chloroplast)
   Genes: Lj0g3v0072399.1 or Lj0g3v0072399.2
   Note: Imported from aragem model, gpr from Uniprot

72. ditrans,tricis-hexaprenyl-diphosphate:isopentenyl-diphosphate hexaprenylcistransferase, EC 2.5.1.-
   [PR0101] Isopentenyl_diphosphate + di-trans,poly-cis-Hexaprenyl diphosphate → Diphosphate, Pyrophosphate + di-trans,poly-cis-Heptaprenyl diphosphate  (chloroplast)
   Genes: Lj0g3v0072399.1 or Lj0g3v0072399.2
   Note: Imported from aragem model, gpr from Uniprot

73. ditrans,dicis-pentaprenyl-diphosphate:isopentenyl-diphosphate pentaprenylcistransferase, EC 2.5.1.-
   [PR0101] Isopentenyl_diphosphate + di-trans,poly-cis-Pentaprenyl diphosphate → Diphosphate, Pyrophosphate + di-trans,poly-cis-Hexaprenyl diphosphate  (chloroplast)
   Genes: Lj0g3v0072399.1 or Lj0g3v0072399.2
   Note: Imported from aragem model, gpr from Uniprot

74. trans,trans,cis-geranylgeranyl-diphosphate:isopentenyl-diphosphate geranylgeranylcistransferase;, EC 2.5.1.-
   [PR0101] Isopentenyl_diphosphate + trans,trans,cis-Geranylgeranyl diphosphate → Diphosphate, Pyrophosphate + di-trans,poly-cis-Pentaprenyl diphosphate  (chloroplast)
   Genes: Lj0g3v0072399.1 or Lj0g3v0072399.2
   Note: Imported from aragem model, gpr from Uniprot

75. sedoheptulose-7-phosphate:D-glyceraldehyde-3-phosphate glycolaldehydetransferase;, EC 2.2.1.1
   D-Ribose 5-phosphate + Aminofructose 6-phosphate ⇌ Sedoheptulose 7-phosphate + Iminoerythrose 4-phosphate  (chloroplast)
   Genes: Lj3g3v2737470.1 or Lj5g3v2292500.1

76. ATP:Sedoheptulose 7-phosphate 1-phosphotransferase, EC 2.7.1.11
   Adenosine 5-triphosphate + Sedoheptulose 7-phosphate → Adenosine 5-diphosphate + H+, proton + Sedoheptulose 1,7-bisphosphate  (chloroplast)
   Genes: Lj0g3v0258989.1 or Lj2g3v1453880.1

77. R07510, EC 1.14.99.-
   15-cis-Phytoene → 9,9'-dicis-zeta-Carotene  (chloroplast)
   Genes: Lj0g3v0247029.1
   Note: Imported from aragem model, gpr from Uniprot

78. rxn07054, EC 4.3.1.17, 4.3.1.18, 4.3.1.19, 4.3.1.20
   alpha-Amino acid → Ammonia + 2-Oxo acid  (chloroplast)
   Genes: Lj1g3v4450420.1 or Lj5g3v0691270.1
   Note: Evidence and GPR from Uniprot or BRENDA

79. Peptidylproline cis-trans-isomerase, EC 5.2.1.8
   Peptidylproline (omega=180) ⇌ Peptidylproline (omega=0)  (chloroplast)
   Genes: Lj1g3v3329120.1 or Lj1g3v3329120.2 or Lj1g3v4820020.1 or Lj2g3v1014320.2 or Lj4g3v0189820.1

80. L-methionine:glyoxylate aminotransferase, EC 2.6.1.73
   L-Methionine + Glyoxylate → Glycine + 4-Methylthio-2-oxobutanoic acid  (chloroplast)
   Genes: Lj4g3v2819890.1
   Note: Evidence and GPR from Uniprot or BRENDA

81. 5-methyltetrahydrofolate:NADP+ oxidoreductase, EC 1.5.1.20, 1.5.1.53
   Nicotinamide adenine dinucleotide phosphate + 5-Methyltetrahydrofolate → Nicotinamide adenine dinucleotide phosphate - reduced + 3 H+, proton + 5,10-Methylenetetrahydrofolate  (chloroplast)
   Genes: unknown gene
   Note: Evidence and GPR from Uniprot or BRENDA

82. 5,10-methylenetetrahydrofolate:NADP+ oxidoreductase, EC 1.5.1.5
   Nicotinamide adenine dinucleotide phosphate + 5,10-Methylenetetrahydrofolate ⇌ Nicotinamide adenine dinucleotide phosphate - reduced + 5,10-Methenyltetrahydrofolate  (chloroplast)
   Genes: Lj1g3v2627550.1

83. valine:(S)-3-methyl-2-oxopentanoate aminotransferase, EC 2.6.1.32
   L-Valine + (S)-3-Methyl-2-oxopentanoic acid → H+, proton + 3-Methyl-2-oxobutanoate + L-Isoleucine  (chloroplast)
   Genes: unknown gene
   Note: Evidence and GPR from Uniprot or BRENDA

84. D-alanine:D-alanine ligase (ADP-forming), EC 6.3.2.4
   Adenosine 5-triphosphate + 2 D-Alanine → Adenosine 5-diphosphate + Orthophosphate + H+, proton + D-Alanyl-D-alanine  (chloroplast)
   Genes: unknown gene
   Note: Evidence and GPR from Uniprot or BRENDA

85. rxn11637
   Nicotinamide adenine dinucleotide phosphate - reduced + 3'-Phosphoadenylyl selenate → Nicotinamide adenine dinucleotide phosphate + H+, proton + Selenite + Adenosine 3',5'-bisphosphate  (chloroplast)
   Genes: unknown gene
   Note: Evidence and GPR from Uniprot or BRENDA

86. 2-acetolactate methylmutase, EC 5.4.99.3
   2-Acetolactate → 3-Hydroxy-3-methyl-2-oxobutanoic acid  (chloroplast)
   Genes: GRMZM2G004382_T02.CDS or GRMZM2G004382_T01.CDS
   Note: Evidence and GPR from Uniprot or BRENDA

87. 4-hydroxy-2-oxo-heptandioate succinate-semialdehyde-lyase (pyruvate-forming), EC 4.1.2.52
   4-Hydroxy-2-oxo-heptanedioate → Pyruvate + H+, proton + Succinate semialdehyde  (chloroplast)
   Note: Evidence and GPR from Uniprot or BRENDA

88. L-alanyl-D-glutamate epimerase, EC 5.1.1.20
   L-Alanyl-D-glutamate → L-Alanyl-L-glutamate  (chloroplast)
   Genes: Potri.012G054200
   Note: Evidence and GPR from Uniprot or BRENDA

89. R11946, EC 1.13.11.18
   O2, oxygen + S-Sulfanylglutathione → S-Sulfinatoglutathione  (chloroplast)
   Genes: Potri.005G204800 or Potri.001G380100
   Note: Evidence and GPR from Uniprot or BRENDA

90. 1-palmitoylglycerol-3-phosphate:NADP+ oxidoreductase, EC 1.1.1.101
   Nicotinamide adenine dinucleotide phosphate + 1-Palmitoylglycerol 3-phosphate → Nicotinamide adenine dinucleotide phosphate - reduced + H+, proton + Palmitoylglycerone phosphate  (chloroplast)
   Genes: Potri.007G007300 or Potri.005G080900 or Potri.007G086600
   Note: Evidence and GPR from Uniprot or BRENDA

91. UDPglucose:scopoletin O-beta-D-glucosyltransferase, EC 2.4.1.128
   UDP-Glucose + Scopoletin → Uridine diphosphate + H+, proton + Scopolin  (chloroplast)
   Genes: Potri.005G008100 or Potri.001G303700 or Potri.001G303000 or Potri.009G098966 or Potri.005G036100 or Potri.009G098400 or Potri.001G303600 or Potri.014G024900 or Potri.001G303200 or Potri.001G302300 or Potri.001G302400 or Potri.009G099032 or Potri.001G303300
   Note: Evidence and GPR from Uniprot or BRENDA

92. UDPglucose:salicyl-alcohol beta-D-glucosyltransferase, EC 2.4.1.172
   UDP-Glucose + Salicyl alcohol → Uridine diphosphate + H+, proton + Salicin  (chloroplast)
   Note: Evidence and GPR from Uniprot or BRENDA

93. 4-coumaroyl-CoA:agmatine N4-coumaroyltransferase, EC 2.3.1.64
   Agmatine + p-Coumaroyl-CoA → Coenzyme A + 4 H+, proton + p-Coumaroylagmatine  (chloroplast)
   Note: Evidence and GPR from Uniprot or BRENDA

94. L-lysine:NAD+ 6-oxidoreductase (deaminating), EC 1.4.1.18
   Nicotinamide adenine dinucleotide + Lysine → Nicotinamide adenine dinucleotide - reduced + Ammonia + H+, proton + (S)-2,3,4,5-Tetrahydropyridine-2-carboxylate  (chloroplast)
   Note: Evidence and GPR from Uniprot or BRENDA

95. (5Z,13E)-(15S)-9alpha,11alpha-epidioxy-15-hydroxyprosta-5,13- dienoate E-isomerase, EC 5.3.99.3
   Prostaglandin H2 → Prostaglandin E2  (chloroplast)
   Genes: Potri.005G242500 or Potri.002G019100 or Potri.012G046600 or Potri.015G038300
   Note: Evidence and GPR from Uniprot or BRENDA

96. (5Z,13E)-(15S)-9alpha,11alpha-epidioxy-15-hydroxyprosta-5,13-thromboxane-A2-isomerase, EC 5.3.99.5
   Prostaglandin H2 → Thromboxane A2  (chloroplast)
   Genes: Potri.006G226700 or Potri.018G062100
   Note: Evidence and GPR from Uniprot or BRENDA

97. benzoyl-CoA:anthranilate N-benzoyltransferase, EC 2.3.1.144
   Anthranilate + Benzoyl-CoA → Coenzyme A + 3 H+, proton + N-Benzoylanthranilate  (chloroplast)
   Note: Evidence and GPR from Uniprot or BRENDA

98. acetyl-CoA:kanamycin-B N6'-acetyltransferase, EC 2.3.1.82
   [FA0705] CoA 2:0 [Acetyl coenzyme A] + Kanamycin B → Coenzyme A + N6'-Acetylkanamycin-B  (chloroplast)
   Genes: Potri.007G054200 or Potri.008G039300 or Potri.010G144700
   Note: Evidence and GPR from Uniprot or BRENDA

Genes: Lj5g3v1015430.1, At1g32440, Lj5g3v1207980.1, Lj0g3v0268789.1, Lj0g3v0258989.1, Lj2g3v1453880.1, Lj1g3v2627550.1, Lj2g3v1365830.1, Lj3g3v2517580.1, Lj4g3v2468350.1, Lj4g3v2468350.2, Lj6g3v1946290.1, Lj1g3v1513620.1, Lj6g3v2043240.1, Lj0g3v0299609.1, Lj1g3v1582530.1, Lj0g3v0129059.1, Lj1g3v4154900.1, Lj1g3v4154900.2, Lj1g3v3444140.1, Lj0g3v0077959.1, Lj1g3v1276960.2, Lj6g3v1692380.1, Lj4g3v0286210.1, Lj6g3v1629740.1, Lj4g3v2251430.1, AT2G35370, Lj5g3v0404800.1, Lj6g3v1849480.1, Lj6g3v1849480.2, Lj0g3v0339299.1, Lj2g3v0658080.1, Lj2g3v0658080.2, Lj3g3v0662790.1, Lj3g3v0662790.2, Lj3g3v3513650.1, Lj5g3v0510730.2, Lj0g3v0072399.1, Lj0g3v0072399.2, Lj3g3v2213520.1, Lj0g3v0184729.1, Lj0g3v0278879.2, Lj1g3v3834320.1, Lj1g3v3834320.2, Lj4g3v2253510.1, Lj4g3v2785740.1, Lj4g3v2785740.2, Lj0g3v0205639.3, Lj3g3v2737470.1, Lj5g3v2292500.1, Lj2g3v1989220.1, Lj0g3v0049079.1, Lj0g3v0049079.2, Lj3g3v3032090.1, Lj1g3v4058630.1, Lj1g3v4012900.2, Lj4g3v0510180.1, Lj0g3v0247029.1, Lj3g3v1132610.1, Lj3g3v3006180.1, Lj1g3v4450420.1, Lj5g3v0691270.1, Lj2g3v1989130.1, Lj2g3v1989140.1, Lj1g3v3329120.1, Lj1g3v3329120.2, Lj1g3v4820020.1, Lj2g3v1014320.2, Lj4g3v0189820.1, Lj1g3v3892190.1, Lj4g3v2819890.1, Lj0g3v0054319.1, Ljchlorog3v0000040.1, Ljmitog3v0000680.1, lcl_NC_002694.1_prot_NP_084780.1_3, Lj4g3v2268720.1, Lj0g3v0101659.1, GRMZM2G081268_T02.CDS, GRMZM2G081268_T01.CDS, GRMZM2G076006_T02.CDS, GRMZM2G081268_T03.CDS, GRMZM2G076006_T01.CDS, GRMZM2G076006_T03.CDS, GRMZM2G088396_T01.CDS, GRMZM2G181192_T03.CDS, GRMZM2G181192_T02.CDS, GRMZM2G181192_T01.CDS, GRMZM2G310172_T01.CDS, GRMZM2G374213_T01.CDS, GRMZM2G004382_T02.CDS, GRMZM2G004382_T01.CDS, Potri.006G102000, Potri.016G119300, Potri.012G054200, Potri.T092400, Potri.016G127300, Potri.016G126700, Potri.006G104500, Potri.006G104800, Potri.T091800, Potri.006G104600, Potri.016G126600, Potri.T091950, Potri.T091700, Potri.006G075100, Potri.016G126500, Potri.018G142000, Potri.016G126800, Potri.005G204800, Potri.001G380100, Potri.007G007300, Potri.005G080900, Potri.007G086600, Potri.005G060500, Potri.003G041100, Potri.005G008100, Potri.001G303700, Potri.001G303000, Potri.009G098966, Potri.005G036100, Potri.009G098400, Potri.001G303600, Potri.014G024900, Potri.001G303200, Potri.001G302300, Potri.001G302400, Potri.009G099032, Potri.001G303300, Potri.001G299000, Potri.009G093500, Potri.001G298900, Potri.009G093800, Potri.009G093900, Potri.015G088500, Potri.018G057500, Potri.013G092700, Potri.001G285900, Potri.005G070300, Potri.007G098600, Potri.005G242500, Potri.002G019100, Potri.012G046600, Potri.015G038300, Potri.006G226700, Potri.018G062100, Potri.005G243700, Potri.016G078300, Potri.009G063400, Potri.009G057700, Potri.009G057800, Potri.001G256400, Potri.009G057500, Potri.T161300, Potri.016G023300, Potri.009G063300, Potri.T149300, Potri.006G199100, Potri.007G049200, Potri.001G300000, Potri.016G065300, Potri.006G024250, Potri.009G062800, Potri.001G268600, Potri.009G052000, Potri.009G095800, Potri.009G057600, Potri.009G063100, Potri.009G062901, Potri.007G054200, Potri.008G039300, Potri.010G144700